Lysine biosynthesis in Porphyromonas cangingivalis
Subsystem of 36874.15 (emmamglass/ProbioticsAndWomensHealth), a genome-scale metabolic model of Porphyromonas cangingivalis. It holds 11 reactions and 10 genes.
The model file names no subsystems; reactions are grouped by the subsystem or pathway that their identifiers have in BiGG, VMH, KEGG or MetaCyc, so a group may be only a fragment of its pathway.
Gene identifiers with a prefix, such as pcag:NCTC12856_01709, appear to be sequence matches in KEGG and can belong to other species.

- Saccharopine + H2O + NAD <-> L-Lysine + NADH + 2-Oxoglutarate + H+ in the cytosol. N6-(L-1,3-Dicarboxypropyl)-L-Lysine:Nad+ Oxidoreductase (L-Lysine-Forming) (EC 1.5.1.7), encoded by pcag:NCTC12856_01709.
- L-2-Aminoadipate + 2-Oxoglutarate <-> 2-Oxoadipate + L-Glutamate in the cytosol. 2-Aminoadipic Aminotransferase (EC 2.6.1.39), encoded by aoe:Clos_1183.
- 2-Oxoglutarate + N-Succinyl-L-2,6-diaminopimelate <-> N-Succinyl-L-2-amino-6-oxopimelate + L-Glutamate in the cytosol. N-Succinyl-L-2,6-Diaminoheptanedioate:2-Oxoglutarate Amino-Transferase (EC 2.6.1.17), no gene assigned.
- H2O + Succinyl-CoA + tetrahydrodipicolinate <-> N-Succinyl-L-2-amino-6-oxopimelate + CoA in the cytosol. Succinyl-Coa:2,3,4,5-Tetrahydropyridine-2,6-Dicarboxylate N-Succinyltransferase (EC 2.3.1.117), no gene assigned.
- N-Succinyl-L-2,6-diaminopimelate + H2O <-> Succinate + LL-2,6-Diaminopimelate in the cytosol. N-Succinyl-LL-2,6-diaminoheptanedioate amidohydrolase (EC 3.5.1.18), encoded by spat:A0O21_01090.
- LL-2,6-Diaminopimelate <-> meso-2,6-Diaminopimelate in the cytosol. LL-2,6-Diaminoheptanedioate 2-epimerase (EC 5.1.1.7), no gene assigned.
- meso-2,6-Diaminopimelate + ATP + UDP-N-acetylmuramoyl-L-alanyl-D-glutamate -> UDP-N-acetylmuramoyl-L-alanyl-D-gamma-glutamyl-meso-2-6-diaminopimelate + ADP + Phosphate + H+ in the cytosol. Udp-N-Acetylmuramoyl-L-Alanyl-D-Glutamate:(L)-Meso-2,6-Diaminoheptanedioate Gamma-Ligase (Adp-Forming) (EC 6.3.2.13), encoded by pcag:NCTC12856_01149.
- Ala-Ala + UDP-N-acetylmuramoyl-L-alanyl-D-gamma-glutamyl-meso-2-6-diaminopimelate + ATP <-> UDP-N-acetylmuramoyl-L-alanyl-D-glutamyl-6-carboxy-L-lysyl-D-alanyl- D-alanine + ADP + Phosphate + H+ in the cytosol. UDP-N-acetylmuramoyl-L-alanyl-D-glutamyl-meso-2,6-diaminopimeloyl-D-alanyl-D-alanine synthetase (EC 6.3.2.10, 6.3.2.15), encoded by pcag:NCTC12856_01834 or dsf:UWK_01734 or slac:SKTS_14590 or hmo:HM1_1592.
- H2O + NADP + meso-2,6-Diaminopimelate <-> L-2-Amino-6-oxopimelate + NADPH + NH3 + H+ in the cytosol. meso-2,6-diaminoheptanedioate:NADP+ oxidoreductase (deaminating) (EC 1.4.1.16), encoded by pcag:NCTC12856_02073.
- tetrahydrodipicolinate + NAD <-> Dihydrodipicolinate + NADH + H+ in the cytosol. (S)-2,3,4,5-tetrahydropyridine-2,6-dicarboxylate:NAD(P)+ oxidoreductase (EC 1.3.1.26), encoded by pcag:NCTC12856_01799.
- NADP + tetrahydrodipicolinate <-> NADPH + H+ + Dihydrodipicolinate in the cytosol. (S)-2,3,4,5-tetrahydropyridine-2,6-dicarboxylate:NAD(P)+ oxidoreductase (EC 1.3.1.26), encoded by pcag:NCTC12856_01799.